One subsystem of Model Exported from COBRA Toolbox (emilpaulitz/PCM), a genome-scale metabolic model of an organism or community that the file does not name: 23 reactions and 36 genes.

1. ATP:L-aspartate 4-phosphotransferase, EC 2.7.2.4
   Adenosine 5-triphosphate + Aspartate -> Adenosine 5-diphosphate + Aspartyl-4-phosphate  (chloroplast)
   Genes: HHK36_015936

2. L-Aspartate-4-semialdehyde:NADP+ oxidoreductase (phosphorylating), EC 1.2.1.11
   NADP+ + Orthophosphate + Aspartate 4-semialdehyde <-> NADPH + H+, proton + Aspartyl-4-phosphate  (chloroplast)
   Genes: HHK36_006744

3. L-Cysteine:2-oxoglutarate aminotransferase, EC 2.6.1.1
   alpha-Ketoglutarate, 2-Oxoglutarate + H+, proton + Cysteine <-> Glutamate + Mercaptopyruvate  (chloroplast)
   Genes: HHK36_009434 or HHK36_013857 or lcl_JABCRI010000009.1_prot_KAF8400558.1_449

4. 3-Phosphoserine:2-oxoglutarate aminotransferase, EC 2.6.1.52
   alpha-Ketoglutarate, 2-Oxoglutarate + O-Phosphoserine <-> Glutamate + 3-Phosphohydroxypyruvate  (chloroplast)
   Genes: HHK36_008791 or HHK36_010439

5. L-cysteate:2-oxoglutarate aminotransferase, EC 2.6.1.1
   alpha-Ketoglutarate, 2-Oxoglutarate + H+, proton + L-Cysteate <-> Glutamate + 3-Sulfopyruvate  (chloroplast)
   Genes: HHK36_009434 or HHK36_013857 or lcl_JABCRI010000009.1_prot_KAF8400558.1_449 or lcl_JABCRI010000009.1_prot_KAF8400806.1_697 or lcl_JABCRI010000019.1_prot_KAF8388972.1_317

6. 3-sulfino-L-alanine:2-oxoglutarate aminotransferase, EC 2.6.1.1
   alpha-Ketoglutarate, 2-Oxoglutarate + H+, proton + 3-Sulfino-L-alanine <-> Glutamate + 3-Sulfinylpyruvate  (chloroplast)
   Genes: HHK36_009434 or HHK36_013857 or lcl_JABCRI010000009.1_prot_KAF8400558.1_449 or lcl_JABCRI010000009.1_prot_KAF8400806.1_697 or lcl_JABCRI010000019.1_prot_KAF8388972.1_317

7. L-cysteine:2-oxoglutarate aminotransferase, EC 2.6.1.1
   alpha-Ketoglutarate, 2-Oxoglutarate + H+, proton + Cysteine <-> Glutamate + Mercaptopyruvate  (chloroplast)
   Genes: HHK36_009434 or HHK36_013857 or lcl_JABCRI010000009.1_prot_KAF8400558.1_449 or lcl_JABCRI010000009.1_prot_KAF8400806.1_697 or lcl_JABCRI010000019.1_prot_KAF8388972.1_317

8. 3-Phospho-D-glycerate:NAD+ 2-oxidoreductase, EC 1.1.1.95
   NAD+ + 3-Phosphoglycerate <-> NADH + H+, proton + 3-Phosphohydroxypyruvate  (chloroplast)
   Genes: HHK36_008355 or HHK36_009854 or HHK36_013677 or HHK36_021182 or lcl_JABCRI010000005.1_prot_KAF8406270.1_645 or lcl_JABCRI010000006.1_prot_KAF8404959.1_956 or lcl_JABCRI010000009.1_prot_KAF8400379.1_270 or lcl_JABCRI010000015.1_prot_KAF8392942.1_185

9. L-homoserine:NADP+ oxidoreductase, EC 1.1.1.3
   NADP+ + Homoserine <-> NADPH + H+, proton + Aspartate 4-semialdehyde  (chloroplast)

10. O-phospho-L-serine:hydrogen-sulfide 2-amino-2-carboxyethyltransferase, EC 2.5.1.47
   H+, proton + Hydrosulfide + O-Phosphoserine -> Orthophosphate + Cysteine  (chloroplast)
   Genes: HHK36_019989

11. CTH synthase, EC 2.5.1.48
   Cysteine + O-Phosphohomoserine -> Orthophosphate + Cystathionine  (chloroplast)

12. L-serine hydro-lyase (adding homocysteine; L-cystathionine-forming), EC 4.2.1.22
   Serine + Homocysteine <-> H2O, water + Cystathionine  (chloroplast)
   Genes: lcl_JABCRI010000007.1_prot_KAF8403183.1_735 or lcl_JABCRI010000014.1_prot_KAF8393791.1_81
   Note: Evidence and GPR from Uniprot or BRENDA

13. methylthioadenosine methylthioribohydrolase, EC 3.2.2.16, 3.2.2.9
   H2O, water + 5'-Methylthioadenosine -> Adenine + 5-Methylthio-D-ribose  (chloroplast)
   Genes: Potri.004G167200 or Potri.019G050200
   Note: Evidence and GPR from Uniprot or BRENDA

14. ATP:S5-methyl-5-thio-D-ribose 1-phosphotransferase, EC 2.7.1.100
   Adenosine 5-triphosphate + H+, proton + 5-Methylthio-D-ribose -> Adenosine 5-diphosphate + S-Methyl-5-thio-D-ribose 1-phosphate  (chloroplast)
   Genes: Potri.009G094800 or Potri.001G299700
   Note: Evidence and GPR from Uniprot or BRENDA

15. 2-hydroxy-5-(methylthio)-3-oxopent-1-enyl phosphate phosphohydrolase, EC 3.1.3.77, 3.1.3.87
   H2O, water + 2-Hydroxy-3-keto-5-methylthiopentenyl-1-phosphate -> Orthophosphate + 2 H+, proton + 1,2-Dihydroxy-5-(methylthio)pent-1-en-3-one  (chloroplast)
   Genes: Potri.011G118132 or Potri.011G118066 or Potri.001G399000
   Note: Evidence and GPR from Uniprot or BRENDA

16. succinyl-CoA:L-homoserine O-succinyltransferase, EC 2.3.1.46
   Homoserine + Succinyl-CoA <-> CoA + 4 H+, proton + O-Succinyl-L-homoserine  (chloroplast)
   Genes: unknown gene

17. S-adenosyl-L-homocysteine hydrolase, EC 3.13.2.1
   H2O, water + Adenosylhomocysteine -> Homocysteine + Adenosine  (chloroplast)
   Genes: Potri.001G320500 or Potri.017G059400
   Note: Evidence and GPR from Uniprot or BRENDA

18. 5-Methyltetrahydropteroyltri-L-glutamate:L-homocysteine S-methyltransferase, EC 2.1.1.14
   Homocysteine + 5-Methyltetrahydropteroyltri-L-glutamate -> L-Methionine + Tetrahydropteroyltri-L-glutamate  (chloroplast)
   Genes: HHK36_007201 or lcl_JABCRI010000007.1_prot_KAF8403450.1_1002 or lcl_JABCRI010000011.1_prot_KAF8398048.1_971 or lcl_JABCRI010000012.1_prot_KAF8396316.1_364

19. cysteine racemase, EC 5.1.1.10
   Cysteine -> D-Cysteine  (chloroplast)
   Genes: unknown gene
   Note: Evidence and GPR from Uniprot or BRENDA

20. O3-acetyl-L-serine:hydrogen-sulfide 2-amino-2-carboxyethyltransferase;, EC 2.5.1.47
   Hydrosulfide + O-Acetyl-L-serine -> Acetate + Cysteine  (chloroplast)
   Genes: HHK36_019989

21. H-Ser kinase, EC 2.7.1.39
   Adenosine 5-triphosphate + Homoserine -> Adenosine 5-diphosphate + H+, proton + O-Phosphohomoserine  (chloroplast)
   Genes: HHK36_003168

22. S-methyl-5-thio-D-ribulose-1-phosphate hydro-lyase, EC 4.2.1.109
   S-Methyl-5-thio-D-ribulose 1-phosphate -> H2O, water + 2,3-Diketo-5-methylthiopentyl-1-phosphate  (chloroplast)
   Genes: KAF6260595.1 or KAF8058093.1
   Note: Evidence and GPR from Uniprot or BRENDA

23. 2,3-diketo-5-methylthiopentyl-1-phosphate keto---enol-isomerase, EC 3.1.3.77, 5.3.2.5
   2,3-Diketo-5-methylthiopentyl-1-phosphate -> 2-Hydroxy-3-keto-5-methylthiopentenyl-1-phosphate  (chloroplast)
   Genes: Potri.011G118132 or Potri.011G118066 or Potri.001G399000
   Note: Evidence and GPR from Uniprot or BRENDA

Subsystem: Cysteine and methionine metabolism